One subsystem of Clostridium_pasteurianum_BC1_SEED_model (Waschina/gapseqEval), a genome-scale metabolic model of Clostridium pasteurianum BC1: 15 reactions and 16 genes.
The model file names no subsystems; reactions are grouped by the subsystem or pathway that their identifiers have in BiGG, VMH, KEGG or MetaCyc, so a group may be only a fragment of its pathway.

- ATP + NAD <-> NADP + ADP + H+ in the cytosol_0. ATP:NAD+ 2'-phosphotransferase (EC 2.7.1.23), encoded by fig|86416.3.peg.2810.
- H2O + 2,6-Dihydroxypseudooxynicotine <-> H+ + 2,6-Dihydroxypyridine + 4-Methylaminobutyrate in the cytosol_0. 2,6-dihydroxypseudooxynicotinehydrolase (EC 3.7.1.-, 3.7.1.19), encoded by fig|86416.3.peg.1219.
- NADP + L-Aspartate -> Iminoaspartate + NADPH + 2 H+ in the cytosol_0. L-aspartate:NADP+ oxidoreductase (deaminating) (EC 1.4.1.21), encoded by unknown gene.
- Glycerone-phosphate + Iminoaspartate -> 2 H2O + Phosphate + Quinolinate in the cytosol_0. glycerone phosphate iminosuccinate alkyltransferase cyclizing (EC 2.5.1.72), encoded by fig|86416.3.peg.275.
- H+ + PRPP + Quinolinate -> CO2 + PPi + Nicotinate ribonucleotide in the cytosol_0. Nicotinate nucleotide pyrophosphate phosphoribosyltransferase carboxylating (EC 2.4.2.19), encoded by fig|86416.3.peg.276 or fig|86416.3.peg.1596.
- H2O + Nicotinate ribonucleotide -> Phosphate + Nicotinate D-ribonucleoside in the cytosol_0. Nicotinate D-ribonucleotide phosphohydrolase (EC 3.1.3.5), encoded by fig|86416.3.peg.3657 or fig|86416.3.peg.3891.
- Phosphate + Nicotinate D-ribonucleoside <-> H+ + Niacin + Ribose 1-phosphate in the cytosol_0. Nicotinate D-ribonucleoside:orthophosphate ribosyltransferase (EC 2.4.2.1), encoded by fig|86416.3.peg.2707 or fig|86416.3.peg.2708.
- PPi + Nicotinate ribonucleotide <-> PRPP + Niacin in the cytosol_0. Nicotinate D ribonucleotide diphosphate phosphoribosyltransferase (EC 2.4.2.11), encoded by fig|86416.3.peg.3314.
- Phosphate + N-Ribosylnicotinamide <-> H+ + Nicotinamide + Ribose 1-phosphate in the cytosol_0. N-Ribosylnicotinamide:orthophosphate ribosyltransferase (EC 2.4.2.1), encoded by (fig|86416.3.peg.2707 or fig|86416.3.peg.2708) or (fig|86416.3.peg.2707 or fig|86416.3.peg.2708).
- ATP + Nicotinate ribonucleotide <-> PPi + Deamido-NAD in the cytosol_0. ATP:nicotinamide-nucleotide adenylyltransferase (EC 2.7.7.1, 2.7.7.18), encoded by fig|86416.3.peg.2150 or (fig|86416.3.peg.840 or fig|86416.3.peg.238 or fig|86416.3.peg.4418) or fig|86416.3.peg.2150.
- H2O + ATP + L-Glutamine + Deamido-NAD -> NAD + PPi + AMP + L-Glutamate + 2 H+ in the cytosol_0. Deamido-NAD+:L-glutamine amido-ligase (AMP-forming) (EC 6.3.5.1), encoded by fig|86416.3.peg.3217.
- ATP + NH3 + Deamido-NAD -> NAD + PPi + AMP + 2 H+ in the cytosol_0. deamido NAD plus ammonia ligase AMP forming (EC 6.3.1.5, 6.3.5.1), encoded by fig|86416.3.peg.3217.
- H2O + Nicotinamide ribonucleotide -> Phosphate + N-Ribosylnicotinamide in the cytosol_0. Nicotinamide ribonucleotide phosphohydrolase (EC 3.1.3.5), encoded by fig|86416.3.peg.3891 or fig|86416.3.peg.3657.
- ATP + N-Ribosylnicotinamide <-> ADP + H+ + Nicotinamide ribonucleotide in the cytosol_0. ATP:N-ribosylnicotinamide 5'-phosphotransferase (EC 2.7.1.22), encoded by fig|86416.3.peg.2583.
- ATP + Nicotinamide ribonucleotide <-> NAD + PPi in the cytosol_0. ATP:nicotinamide-nucleotide adenylyltransferase (EC 2.7.7.1, 2.7.7.18), encoded by (fig|86416.3.peg.840 or fig|86416.3.peg.4418 or fig|86416.3.peg.238) or fig|86416.3.peg.2150.

Subsystem: Nicotinate and nicotinamide metabolism